PRPP Biosynthesis (SMP0440942)

Organism: Roseburia inulinivorans DSM 16841
Category: Metabolite Pathway / Metabolic
Propagated by homology from SMP0000926

Description
The biosynthesis of phosphoribosyl pyrophosphate begins as a product of the pentose phosphate and D-ribose 5-phosphate interaction. When catalyzed with a phosphopentomutase, the product is a ribose 1-phosphate. Ribose 1-phosphate can interact spontaneously with ATP resulting in a release of hydrogen ion, ADP and a ribose 1,5-biphosphate. Ribose 1,5-biphosphate is then phosphorylated through a ribose 1,5-bisphosphokinase resulting in the release of ADP and phosphoribosyl pyrophosphate. Phosphoribosyl pyrophosphate will then participate in the purine nucleotides de novo biosynthesis pathway. Alternatively pentose phosphate and D-ribose 5-phosphate's interaction can be phosphorylated through an ATP driven ribose-phosphate diphosphokinase resulting in a release of a hydrogen ion, an AMP and a phosphoribosyl pyrophosphate which will again participate in the purine nucleotides de novo biosynthesis pathway.